Pathway: Metabolic pathways - Pseudomonas monteilii SB3078 (part 8 of 9)
KEGG pathway pmon01100
Organism: Pseudomonas monteilii SB3078 (Prokaryotes > Bacteria > other Gammaproteobacteria > Pseudomonas)
Projected from a reference pathway through KEGG orthologs, so not all of it need apply to this organism.

Further reactions
cis-1,2-Dihydroxy-4-methylcyclohexa-3,5-diene-1-carboxylate <=> 4-Methylcatechol. cis-1,2-Dihydroxy-4-methylcyclohexa-3,5-diene-1-carboxylate + NADP+ <=> 4-Methylcatechol + CO2 + NADPH + H+ (R05293, EC 1.3.1.67). Catalysed by dihydroxycyclohexadiene carboxylate dehydrogenase: benD.
Indole-3-acetaldehyde <=> Indole-3-acetate. Indole-3-acetaldehyde + NAD+ + H2O <=> Indole-3-acetate + NADH + H+ (R02678, EC 1.2.1.3). Catalysed by aldehyde dehydrogenase (NAD+): X969_15330.
(Indol-3-yl)acetamide <=> Indole-3-acetate. (Indol-3-yl)acetamide + H2O <=> Indole-3-acetate + Ammonia (R03096, EC 3.5.1.4). Catalysed by amidase: X969_13455, X969_14285.
4-Hydroxybenzoyl-CoA <=> 4-Hydroxybenzoate. 4-Hydroxybenzoyl-CoA + H2O <=> 4-Hydroxybenzoate + CoA (R01301, EC 3.1.2.23). Catalysed by 4-hydroxybenzoyl-CoA thioesterase: X969_19555.
Phenylacetyl-CoA <=> Phenylacetic acid. Phenylacetyl-CoA + H2O <=> Phenylacetic acid + CoA (R09840, EC 3.1.2.-). Catalysed by acyl-CoA thioesterase: X969_12785.
3,4-Dihydroxyphenylacetaldehyde <=> 3,4-Dihydroxyphenylacetate. 3,4-Dihydroxyphenylacetaldehyde + NAD+ + H2O <=> 3,4-Dihydroxyphenylacetate + NADH + H+ (R03300, EC 1.2.1.39). Catalysed by phenylacetaldehyde dehydrogenase: X969_14055.
3-Hydroxyanthranilate <=> Cinnavalininate. 2 3-Hydroxyanthranilate + 4 Oxygen <=> Cinnavalininate + 2 Superoxide + 2 Hydrogen peroxide + 2 H+ (R02670, EC 1.11.1.21, 1.11.1.6). Catalysed by catalase: X969_00820, X969_11830, katE (X969_26625); catalase-peroxidase: X969_15250.
Nicotinate D-ribonucleotide <=> Nicotinate. Nicotinate D-ribonucleotide + Diphosphate + ADP + Orthophosphate <=> Nicotinate + 5-Phospho-alpha-D-ribose 1-diphosphate + ATP + H2O + H+ (R01724, EC 6.3.4.21). Catalysed by nicotinate phosphoribosyltransferase: X969_15185, X969_23250.
Nicotinate <=> Nicotinamide. Nicotinamide + H2O <=> Nicotinate + Ammonia (R01268, EC 3.5.1.19). Catalysed by nicotinamidase/pyrazinamidase: X969_15180.
Nicotinate D-ribonucleotide <=> Deamino-NAD+. Deamino-NAD+ + H2O <=> AMP + Nicotinate D-ribonucleotide (R03004, EC 3.6.1.22, 3.6.1.9). Catalysed by NAD+ diphosphatase: X969_16360; nucleoside triphosphate diphosphatase: X969_04415.
Nicotinate D-ribonucleotide <=> Nicotinate D-ribonucleoside. Nicotinate D-ribonucleotide + H2O <=> Nicotinate D-ribonucleoside + Orthophosphate (R03346, EC 3.1.3.5). Catalysed by 5'-nucleotidase: X969_08630; 5'/3'-nucleotidase: X969_04245.
NAD+ <=> NADP+. ATP + NAD+ <=> ADP + NADP+ (R00104, EC 2.7.1.23). Catalysed by NAD+ kinase: ppnK (X969_06025).
NAD+ <=> NADP+. NADPH + NAD+ <=> NADP+ + NADH (R00112, EC 1.6.1.1). Catalysed by NAD(P) transhydrogenase: X969_06650.
NAD+ <=> NADP+. NADPH + NAD+ + H+ <=> NADP+ + NADH + H+ (R13176, EC 7.1.1.1). Catalysed by proton-translocating NAD(P)+ transhydrogenase subunit alpha: X969_26840, X969_26845; proton-translocating NAD(P)+ transhydrogenase subunit beta: X969_26835.
dGDP <=> dGTP. dGTP + Pyruvate <=> dGDP + Phosphoenolpyruvate (R01858, EC 2.7.1.40). Catalysed by pyruvate kinase: X969_17765, X969_21135.
dGDP <=> dGMP. ATP + dGMP <=> ADP + dGDP (R02090, EC 2.7.4.8). Catalysed by guanylate kinase: X969_25425.
dCDP <=> dCMP. ATP + dCMP <=> ADP + dCDP (R01665, EC 2.7.4.25). Catalysed by CMP/dCMP kinase: X969_04985.
4-Methyl-2-oxopentanoate <=> L-Leucine. L-Leucine + H2O + NAD+ <=> 4-Methyl-2-oxopentanoate + Ammonia + NADH + H+ (R01088, EC 1.4.1.9). Catalysed by leucine dehydrogenase: X969_21885.
Links Enzyme N6-(lipoyl)lysine + 4-Methyl-2-oxopentanoate and [Dihydrolipoyllysine-residue (2-methylpropanoyl)transferase] S-(3-methylbutanoyl)dihydrolipoyllysine. 4-Methyl-2-oxopentanoate + Enzyme N6-(lipoyl)lysine <=> [Dihydrolipoyllysine-residue (2-methylpropanoyl)transferase] S-(3-methylbutanoyl)dihydrolipoyllysine + CO2 (R01702, EC 1.2.4.4). Catalysed by 2-oxoisovalerate dehydrogenase E1 component subunit alpha: X969_18285; 2-oxoisovalerate dehydrogenase E1 component subunit beta: X969_18290.
GDP-mannose <=> GDP-D-mannuronate. GDP-mannose + H2O + 2 NAD+ <=> GDP-D-mannuronate + 2 NADH + 2 H+ (R00880, EC 1.1.1.132). Catalysed by GDP-mannose 6-dehydrogenase: X969_21685.
GDP-D-mannuronate <=> (beta-D-Mannuronate)n. GDP-D-mannuronate + (beta-D-Mannuronate)n <=> (beta-D-Mannuronate)n + GDP (R08692, EC 2.4.1.33). Catalysed by mannuronan synthase: X969_21690; mannuronan synthase: X969_21695.
(beta-D-Mannuronate)n <=> (Alginate)n (R08693, EC 5.1.3.37). Catalysed by mannuronan 5-epimerase: X969_21710.
(Alginate)n <=> Oligouronide with 4-deoxy-alpha-L-erythro-hex-4-enopyranuronosyl group (R03706, EC 4.2.2.3). Catalysed by poly(beta-D-mannuronate) lyase: algL (X969_21720).
L-Alanine <=> D-Alanine (R00401, EC 5.1.1.1). Catalysed by alanine racemase: X969_25305.
(1R,6S)-1,6-Dihydroxycyclohexa-2,4-diene-1-carboxylate <=> Benzoate. Benzoate + NADPH + H+ + Oxygen <=> (1R,6S)-1,6-Dihydroxycyclohexa-2,4-diene-1-carboxylate + NADP+ (R05622, EC 1.14.12.10). Catalysed by benzoate/toluate 1,2-dioxygenase subunit alpha: X969_13175; benzoate/toluate 1,2-dioxygenase subunit beta: X969_13170; benzoate/toluate 1,2-dioxygenase reductase component: X969_13165.
Formate <=> CO2. Formate + NAD+ <=> H+ + CO2 + NADH (R00519, EC 1.17.1.9). Catalysed by formate dehydrogenase major subunit: X969_00860, X969_00865, X969_06815; formate dehydrogenase iron-sulfur subunit: X969_00870, X969_06810; formate dehydrogenase subunit delta: X969_06820; formate dehydrogenase subunit gamma: X969_00875, X969_06805.
L-Citrulline <=> L-Arginine. L-Arginine + H2O <=> L-Citrulline + Ammonia (R00552, EC 3.5.3.6). Catalysed by arginine deiminase: X969_03370.
4-Guanidinobutanamide <=> 4-Guanidinobutanoate. 4-Guanidinobutanamide + H2O <=> 4-Guanidinobutanoate + Ammonia (R03180, EC 3.5.1.4). Catalysed by amidase: X969_13455, X969_14285.
4-Guanidinobutanoate <=> 4-Aminobutanoate. 4-Guanidinobutanoate + H2O <=> 4-Aminobutanoate + Urea (R01990, EC 3.5.3.7). Catalysed by guanidinobutyrase: X969_18880.
L-Arginine <=> D-Arginine (R00567, EC 5.1.1.10). Catalysed by amino-acid racemase: X969_15340.
5-Guanidino-2-oxopentanoate <=> 4-Guanidinobutanal. 5-Guanidino-2-oxopentanoate <=> 4-Guanidinobutanal + CO2 (R03178, EC 4.1.1.75). Catalysed by 5-guanidino-2-oxopentanoate decarboxylase: X969_15345.
4-Guanidinobutanal <=> 4-Guanidinobutanoate. 4-Guanidinobutanal + NAD+ + H2O <=> 4-Guanidinobutanoate + NADH + H+ (R03177, EC 1.2.1.54). Catalysed by 4-guanidinobutyraldehyde dehydrogenase / NAD-dependent aldehyde dehydrogenase: X969_09550, X969_25350.
L-Arginine <=> 5-Guanidino-2-oxopentanoate. L-Arginine + Pyruvate <=> 5-Guanidino-2-oxopentanoate + L-Alanine (R08197, EC 2.6.1.84). Catalysed by arginine:pyruvate transaminase: X969_15335.
Indole <=> L-Tryptophan. L-Serine + Indole <=> L-Tryptophan + H2O (R00674, EC 4.2.1.20). Catalysed by tryptophan synthase alpha chain: trpA; tryptophan synthase beta chain: X969_26460.
3-Dehydroshikimate <=> Shikimate. Shikimate + PQQ <=> 3-Dehydroshikimate + PQQH2 (R02415, EC 1.1.5.8). Catalysed by quinate dehydrogenase (quinone): X969_00245, X969_14700.
3-Dehydroshikimate <=> Shikimate. Shikimate + NAD+ <=> 3-Dehydroshikimate + NADH + H+ (R06847, EC 1.1.1.24). Catalysed by quinate/shikimate dehydrogenase (NAD+): X969_07925.
Pyridoxal phosphate <=> Pyridoxamine phosphate. Pyridoxamine phosphate + H2O + Oxygen <=> Pyridoxal phosphate + Ammonia + Hydrogen peroxide (R00277, EC 1.4.3.5). Catalysed by pyridoxamine 5'-phosphate oxidase: X969_20285.
Pyridoxamine phosphate <=> Pyridoxamine. ATP + Pyridoxamine <=> ADP + Pyridoxamine phosphate (R02493, EC 2.7.1.35). Catalysed by pyridoxine kinase: X969_25740.
D-Gluconic acid <=> D-Glucono-1,5-lactone. D-Glucono-1,5-lactone + H2O <=> D-Gluconic acid (R01519, EC 3.1.1.17). Catalysed by gluconolactonase: X969_06790.
D-Glucono-1,5-lactone <=> D-Glucose. D-Glucose + Ubiquinone <=> D-Glucono-1,5-lactone + Ubiquinol (R06620, EC 1.1.5.2). Catalysed by quinoprotein glucose dehydrogenase: X969_20695.
D-Gluconic acid <=> 6-Phospho-D-gluconate. ATP + D-Gluconic acid <=> ADP + 6-Phospho-D-gluconate (R01737, EC 2.7.1.12). Catalysed by gluconokinase: X969_13830.
O-Phospho-L-serine <=> L-Cysteine. O-Phospho-L-serine + Hydrogen sulfide <=> L-Cysteine + Orthophosphate (R07274, EC 2.5.1.47). Catalysed by cysteine synthase: X969_19180.
Thiamine <=> 5-(2-Hydroxyethyl)-4-methylthiazole + 4-Amino-5-hydroxymethyl-2-methylpyrimidine. Thiamine + H2O <=> 4-Amino-5-hydroxymethyl-2-methylpyrimidine + 5-(2-Hydroxyethyl)-4-methylthiazole + H+ (R02133, EC 3.5.99.2). Catalysed by thiaminase (transcriptional activator TenA): X969_13045, X969_13050.
4-Amino-5-aminomethyl-2-methylpyrimidine <=> 4-Amino-5-hydroxymethyl-2-methylpyrimidine. 4-Amino-5-aminomethyl-2-methylpyrimidine + H2O <=> 4-Amino-5-hydroxymethyl-2-methylpyrimidine + Ammonia (R09993, EC 3.5.99.2). Catalysed by thiaminase (transcriptional activator TenA): X969_13045, X969_13050.
Tryptamine <=> Indole-3-acetaldehyde. Tryptamine + H2O + Oxygen <=> Indole-3-acetaldehyde + Ammonia + Hydrogen peroxide (R02173, EC 1.4.3.4). Catalysed by monoamine oxidase: X969_23840.
3-Hydroxy-9,10-secoandrosta-1,3,5(10)-triene-9,17-dione <=> 3,4-Dihydroxy-9,10-secoandrosta-1,3,5(10)-triene-9,17-dione. 3-Hydroxy-9,10-secoandrosta-1,3,5(10)-triene-9,17-dione + Reduced FMN + Oxygen <=> 3,4-Dihydroxy-9,10-secoandrosta-1,3,5(10)-triene-9,17-dione + FMN + H2O (R09819, EC 1.14.14.12). Catalysed by 3-hydroxy-9,10-secoandrosta-1,3,5(10)-triene-9,17-dione monooxygenase reductase component: X969_15075.
Thymine <=> Thymidine. Thymidine + Orthophosphate <=> Thymine + 2-Deoxy-D-ribose 1-phosphate (R01570, EC 2.4.2.2). Catalysed by purine/pyrimidine-nucleoside phosphorylase: X969_17445.
dTTP <=> dTMP. dTTP + H2O <=> dTMP + Diphosphate (R11323, EC 3.6.1.9, 3.6.1.-). Catalysed by nucleoside triphosphate diphosphatase: X969_04415; nucleoside triphosphate pyrophosphatase: X969_03070.
dTMP <=> Thymine. dTMP + H2O <=> Thymine + 2-Deoxy-D-ribose 1-phosphate (R12956, EC 3.2.2.10). Catalysed by pyrimidine/purine-5'-nucleotide nucleosidase: X969_15210.
Thymidine <=> dTMP. dTMP + H2O <=> Thymidine + Orthophosphate (R01569, EC 3.1.3.5). Catalysed by 5'-nucleotidase: X969_08630; 5'/3'-nucleotidase: X969_04245.
7,8-Diaminononanoate <=> 8-Amino-7-(carboxyamino)nonanoate. 7,8-Diaminononanoate + CO2 <=> 8-Amino-7-(carboxyamino)nonanoate (R12933, EC 6.3.3.3). Catalysed by dethiobiotin synthetase: X969_00135.
3-Hydroxypimeloyl-CoA <=> 3-Oxopimeloyl-CoA. 3-Hydroxypimeloyl-CoA + NAD+ <=> 3-Oxopimeloyl-CoA + NADH + H+ (R05305, EC 1.1.1.35). Catalysed by 3-hydroxyacyl-CoA dehydrogenase / enoyl-CoA hydratase / 3-hydroxybutyryl-CoA epimerase / enoyl-CoA isomerase: fadB.
3-Oxopimeloyl-CoA <=> Glutaryl-CoA. 3-Oxopimeloyl-CoA + CoA <=> Glutaryl-CoA + Acetyl-CoA (R05586, EC 2.3.1.16). Catalysed by acetyl-CoA acyltransferase: fadA.
Biotin <=> Biotinyl-5'-AMP. ATP + Biotin <=> Diphosphate + Biotinyl-5'-AMP (R01074, EC 6.3.4.15). Catalysed by BirA family transcriptional regulator, biotin operon repressor / biotin---[acetyl-CoA-carboxylase] ligase: X969_00580.
Biotinyl-5'-AMP <=> Holo-[carboxylase]. Biotinyl-5'-AMP + Apo-[carboxylase] <=> AMP + Holo-[carboxylase] (R05145, EC 6.3.4.15). Catalysed by BirA family transcriptional regulator, biotin operon repressor / biotin---[acetyl-CoA-carboxylase] ligase: X969_00580.
(S)-Allantoin <=> (R)(-)-Allantoin (R03925, EC 5.1.99.3). Catalysed by allantoin racemase: X969_17805.
(S)-Ureidoglycine <=> (S)-Ureidoglycolate. (S)-Ureidoglycine + H2O <=> (S)-Ureidoglycolate + Ammonia (R05554, EC 3.5.3.26). Catalysed by (S)-ureidoglycine aminohydrolase: X969_14495.
(S)-Ureidoglycolate <=> Urea. (S)-Ureidoglycolate <=> Glyoxylate + Urea (R00776, EC 4.3.2.3). Catalysed by ureidoglycolate lyase: X969_17705.
Urea <=> Urea-1-carboxylate. ATP + Urea + HCO3- <=> ADP + Orthophosphate + Urea-1-carboxylate (R00774, EC 6.3.4.6). Catalysed by urea/guanidine carboxylase: X969_09145.
Urea <=> HCO3-. Urea + 2 H2O <=> HCO3- + 2 Ammonia (R13420, EC 3.5.1.5). Catalysed by urease subunit alpha: ureC (X969_11630); urease subunit beta: ureB (X969_11625); urease subunit gamma: ureA (X969_11620).
HCO3- <=> CO2. HCO3- + H+ <=> CO2 + H2O (R10092, EC 4.2.1.1). Catalysed by carbonic anhydrase: X969_26545.
alpha-Maltose 1-phosphate <=> Amylose. alpha-Maltose 1-phosphate + Amylose(n) <=> Orthophosphate + Amylose(n+2) (R09994, EC 2.4.99.16). Catalysed by starch synthase (maltosyl-transferring): X969_16525.
Starch <=> Dextrin. Starch <=> Dextrin + Maltose (R02112, EC 3.2.1.1). Catalysed by maltose alpha-D-glucosyltransferase / alpha-amylase: X969_16520.
Maltodextrin <=> Maltose. Maltodextrin + H2O <=> Maltose (R11262, EC 3.2.1.1). Catalysed by maltose alpha-D-glucosyltransferase / alpha-amylase: X969_16520.
Maltose <=> alpha,alpha-Trehalose (R01557, EC 5.4.99.16). Catalysed by maltose alpha-D-glucosyltransferase / alpha-amylase: X969_16520.
Maltose <=> D-Glucose. Amylose + n D-Glucose <=> n Maltose (R05196, EC 2.4.1.25). Catalysed by 4-alpha-glucanotransferase: X969_16485.
Tetrahydrobiopterin <=> 4a-Hydroxytetrahydrobiopterin. L-Phenylalanine + Tetrahydrobiopterin + Oxygen <=> L-Tyrosine + 4a-Hydroxytetrahydrobiopterin (R07211, EC 1.14.16.1). Catalysed by phenylalanine-4-hydroxylase: phhA.
4a-Hydroxytetrahydrobiopterin <=> Dihydrobiopterin. 4a-Hydroxytetrahydrobiopterin <=> Dihydrobiopterin + H2O (R04734, EC 4.2.1.96). Catalysed by 4a-hydroxytetrahydrobiopterin dehydratase: phhB (X969_18470).
Tetrahydrobiopterin <=> 7,8-Dihydrobiopterin. Tetrahydrobiopterin + NADP+ <=> 7,8-Dihydrobiopterin + NADPH + H+ (R11765, EC 1.5.1.3). Catalysed by dihydrofolate reductase: X969_24590.
L-Ornithine <=> L-Proline. L-Ornithine <=> L-Proline + Ammonia (R00671, EC 4.3.1.12). Catalysed by ornithine cyclodeaminase: X969_07215.
O-Acetyl-L-serine <=> S-Sulfo-L-cysteine. O-Acetyl-L-serine + Thiosulfate <=> S-Sulfo-L-cysteine + Acetate (R03132, EC 2.5.1.144). Catalysed by S-sulfo-L-cysteine synthase (O-acetyl-L-serine-dependent): X969_04400.
Naringenin <=> Naringenin 7-O-beta-D-glucoside. Naringenin 7-O-beta-D-glucoside + H2O <=> Naringenin + beta-D-Glucose (R13081, EC 3.2.1.21). Catalysed by beta-glucosidase: X969_20910.
Tyramine <=> 4-Hydroxyphenylacetaldehyde. Tyramine + H2O + Oxygen <=> 4-Hydroxyphenylacetaldehyde + Ammonia + Hydrogen peroxide (R02382, EC 1.4.3.4). Catalysed by monoamine oxidase: X969_23840.
(S)-4-Hydroxymandelonitrile <=> Dhurrin. Dhurrin + H2O <=> (S)-4-Hydroxymandelonitrile + beta-D-Glucose (R10035, EC 3.2.1.21). Catalysed by beta-glucosidase: X969_20910.
Reduced FMN <=> FMN. Reduced FMN + NADP+ <=> FMN + NADPH + H+ (R05706, EC 1.5.1.38). Catalysed by FMN reductase: X969_27365.
Reduced FMN <=> Dimethylbenzimidazole. Reduced FMN + Oxygen <=> Dimethylbenzimidazole + D-Erythrose 4-phosphate + H2O (R09083, EC 1.13.11.79). Catalysed by 5,6-dimethylbenzimidazole synthase: X969_04500.
Reduced FMN <=> Prenylated FMNH2. Dimethylallyl phosphate + Reduced FMN <=> Prenylated FMNH2 + Orthophosphate (R11225, EC 2.5.1.129). Catalysed by flavin prenyltransferase: X969_01165.
Methylamine <=> Formaldehyde. Methylamine + H2O + 2 Amicyanin <=> Formaldehyde + Ammonia + 2 Reduced amicyanin + 2 H+ (R00606, EC 1.4.9.1). Catalysed by quinohemoprotein amine dehydrogenase: X969_14050.
Formaldehyde <=> Formate. Formaldehyde + NAD+ + H2O <=> Formate + NADH + H+ (R00604, EC 1.2.1.46). Catalysed by glutathione-independent formaldehyde dehydrogenase: X969_10300, X969_27845.
S-(Hydroxymethyl)glutathione <=> S-Formylglutathione. S-(Hydroxymethyl)glutathione + NAD+ <=> S-Formylglutathione + NADH + H+ (R06983, EC 1.1.1.284). Catalysed by S-(hydroxymethyl)glutathione dehydrogenase / alcohol dehydrogenase: X969_04225.
S-Formylglutathione <=> Formate. S-Formylglutathione + H2O <=> Formate + Glutathione (R00527, EC 3.1.2.12). Catalysed by S-formylglutathione hydrolase: X969_04230.
Methylamine <=> N-Methyl-L-glutamate. Methylamine + L-Glutamate <=> Ammonia + N-Methyl-L-glutamate (R01586, EC 2.1.1.21). Catalysed by methylamine---glutamate N-methyltransferase subunit A: X969_15160; methylamine---glutamate N-methyltransferase subunit B: X969_15155; methylamine---glutamate N-methyltransferase subunit C: X969_15150.
Molybdoenzyme molybdenum cofactor <=> Guanylyl molybdenum cofactor. Molybdoenzyme molybdenum cofactor + GTP <=> Guanylyl molybdenum cofactor + Diphosphate (R11581, EC 2.7.7.77). Catalysed by molybdenum cofactor guanylyltransferase: X969_14025.
Molybdoenzyme molybdenum cofactor <=> Cytidylyl molybdenum cofactor. Molybdoenzyme molybdenum cofactor + CTP <=> Cytidylyl molybdenum cofactor + Diphosphate (R11582, EC 2.7.7.76). Catalysed by molybdenum cofactor cytidylyltransferase: X969_17350.
Dopamine <=> 3,4-Dihydroxyphenylacetaldehyde. Dopamine + H2O + Oxygen <=> 3,4-Dihydroxyphenylacetaldehyde + Ammonia + Hydrogen peroxide (R04300, EC 1.4.3.4). Catalysed by monoamine oxidase: X969_23840.
3-Methoxytyramine <=> 3-Methoxy-4-hydroxyphenylacetaldehyde. 3-Methoxytyramine + H2O + Oxygen <=> 3-Methoxy-4-hydroxyphenylacetaldehyde + Hydrogen peroxide + Ammonia (R04890, EC 1.4.3.4). Catalysed by monoamine oxidase: X969_23840.
5-Oxoproline <=> L-Glutamate. ATP + 5-Oxoproline + 2 H2O <=> ADP + Orthophosphate + L-Glutamate (R00251, EC 3.5.2.9). Catalysed by 5-oxoprolinase (ATP-hydrolysing) subunit A: X969_09140, X969_19210; 5-oxoprolinase (ATP-hydrolysing) subunit B: X969_19205; 5-oxoprolinase (ATP-hydrolysing) subunit C: X969_19200.
Propanoate <=> Propanoyl-CoA. ATP + Propanoate + CoA <=> ADP + Orthophosphate + Propanoyl-CoA (R00920, EC 6.2.1.13). Catalysed by acetate---CoA ligase (ADP-forming): X969_15350.
Propanoate <=> Propanoyl-CoA. ATP + Propanoate + CoA <=> AMP + Diphosphate + Propanoyl-CoA (R00925, EC 6.2.1.1, 6.2.1.17). Catalysed by acetyl-CoA synthetase: X969_06960, X969_18450, X969_22430; propionyl-CoA synthetase: X969_07615, prpE (X969_10835).
myo-Inositol 4-phosphate <=> myo-Inositol. myo-Inositol 4-phosphate + H2O <=> myo-Inositol + Orthophosphate (R01186, EC 3.1.3.25). Catalysed by myo-inositol-1(or 4)-monophosphatase: X969_02765.
Glycerone <=> Glycerol. Glycerol + NAD+ <=> Glycerone + NADH + H+ (R01034, EC 1.1.1.6). Catalysed by glycerol dehydrogenase: X969_09520, X969_09535.
Agmatine <=> N-Carbamoylputrescine. Agmatine + H2O <=> N-Carbamoylputrescine + Ammonia (R01416, EC 3.5.3.12). Catalysed by agmatine deiminase: X969_27515.
4-Aminobutyraldehyde <=> 4-Aminobutanoate. 4-Aminobutyraldehyde + NADP+ + H2O <=> 4-Aminobutanoate + NADPH + H+ (R01986, EC 1.2.1.3). Catalysed by aldehyde dehydrogenase (NAD+): X969_15330.
4-Aminobutyraldehyde <=> 4-Aminobutanoate. 4-Aminobutyraldehyde + NAD+ + H2O <=> 4-Aminobutanoate + NADH + H+ (R02549, EC 1.2.1.19, 1.2.1.3, 1.2.1.-). Catalysed by aldehyde dehydrogenase (NAD+): X969_15330; aminobutyraldehyde dehydrogenase: X969_03830; 4-guanidinobutyraldehyde dehydrogenase / NAD-dependent aldehyde dehydrogenase: X969_09550, X969_25350.
Putrescine <=> 4-Aminobutyraldehyde. Putrescine + Pyruvate <=> 4-Aminobutyraldehyde + L-Alanine (R08714, EC 2.6.1.113). Catalysed by putrescine---pyruvate transaminase: X969_09025, X969_09305, X969_24865.
Carboxyspermidine <=> Spermidine. Carboxyspermidine <=> Spermidine + CO2 (R09081, EC 4.1.1.96). Catalysed by carboxynorspermidine decarboxylase: X969_14300.
L-Noradrenaline <=> 3,4-Dihydroxymandelaldehyde. L-Noradrenaline + H2O + Oxygen <=> 3,4-Dihydroxymandelaldehyde + Ammonia + Hydrogen peroxide (R02532, EC 1.4.3.4). Catalysed by monoamine oxidase: X969_23840.
3,4-Dihydroxymandelaldehyde <=> L-Adrenaline. L-Adrenaline + H2O + Oxygen <=> 3,4-Dihydroxymandelaldehyde + Methylamine + Hydrogen peroxide (R02919, EC 1.4.3.4). Catalysed by monoamine oxidase: X969_23840.
L-Metanephrine <=> 3-Methoxy-4-hydroxyphenylglycolaldehyde. L-Metanephrine + H2O + Oxygen <=> 3-Methoxy-4-hydroxyphenylglycolaldehyde + Hydrogen peroxide + Methylamine (R04894, EC 1.4.3.4). Catalysed by monoamine oxidase: X969_23840.
3,4-Dihydroxymandelaldehyde <=> 3,4-Dihydroxyphenylethyleneglycol. 3,4-Dihydroxyphenylethyleneglycol + NAD+ <=> 3,4-Dihydroxymandelaldehyde + NADH + H+ (R04880, EC 1.1.1.1). Catalysed by S-(hydroxymethyl)glutathione dehydrogenase / alcohol dehydrogenase: X969_04225; alcohol dehydrogenase, propanol-preferring: adhP.
L-Normetanephrine <=> 3-Methoxy-4-hydroxyphenylglycolaldehyde. L-Normetanephrine + H2O + Oxygen <=> 3-Methoxy-4-hydroxyphenylglycolaldehyde + Ammonia + Hydrogen peroxide (R04893, EC 1.4.3.4). Catalysed by monoamine oxidase: X969_23840.
Creatine <=> Sarcosine. Creatine + H2O <=> Sarcosine + Urea (R01566, EC 3.5.3.3). Catalysed by creatinase: X969_09705.
Creatinine <=> Creatine. Creatinine + H2O <=> Creatine (R01884, EC 3.5.2.10). Catalysed by creatinine amidohydrolase: X969_09695.
Creatinine <=> N-Methylhydantoin. Creatinine + H2O <=> N-Methylhydantoin + Ammonia (R02922, EC 3.5.4.21). Catalysed by cytosine/creatinine deaminase: X969_13040.
L-Glutamate 5-semialdehyde <=> L-Glutamate. L-Glutamate 5-semialdehyde + NAD+ + H2O <=> L-Glutamate + NADH + H+ (R00245, EC 1.2.1.88). Catalysed by RHH-type transcriptional regulator, proline utilization regulon repressor / proline dehydrogenase / delta 1-pyrroline-5-carboxylate dehydrogenase: putA.
3'-Phosphoadenylyl sulfate <=> Adenylyl sulfate. 3'-Phosphoadenylyl sulfate + H2O <=> Adenylyl sulfate + Orthophosphate (R00508, EC 3.1.3.7). Catalysed by 3'(2'), 5'-bisphosphate nucleotidase: X969_27490.
sn-Glycerol 3-phosphate <=> Glycerone phosphate. sn-Glycerol 3-phosphate + NAD+ <=> Glycerone phosphate + NADH + H+ (R00842, EC 1.1.1.94). Catalysed by glycerol-3-phosphate dehydrogenase (NAD(P)+): X969_17070.
sn-Glycerol 3-phosphate <=> Glycerone phosphate. sn-Glycerol 3-phosphate + NADP+ <=> Glycerone phosphate + NADPH + H+ (R00844, EC 1.1.1.94). Catalysed by glycerol-3-phosphate dehydrogenase (NAD(P)+): X969_17070.
sn-Glycerol 3-phosphate <=> Glycerol. ATP + Glycerol <=> ADP + sn-Glycerol 3-phosphate (R00847, EC 2.7.1.30). Catalysed by glycerol kinase: glpK (X969_20570).
sn-Glycerol 3-phosphate <=> Glycerone phosphate. sn-Glycerol 3-phosphate + FAD <=> Glycerone phosphate + FADH2 (R00848, EC 1.1.5.3). Catalysed by glycerol-3-phosphate dehydrogenase: glpD (X969_20580).
sn-Glycerol 3-phosphate <=> 1-Acyl-sn-glycerol 3-phosphate. Acyl phosphate + sn-Glycerol 3-phosphate <=> 1-Acyl-sn-glycerol 3-phosphate + Orthophosphate (R12241, EC 2.3.1.275). Catalysed by acyl phosphate:glycerol-3-phosphate acyltransferase: X969_00320.
1,2-Diacyl-sn-glycerol <=> Phosphatidate. ATP + 1,2-Diacyl-sn-glycerol <=> ADP + Phosphatidate (R02240, EC 2.7.1.107). Catalysed by diacylglycerol kinase (ATP): X969_04315.
3-(Methylthio)propanoate <=> 1,2-Dihydroxy-5-(methylthio)pent-1-en-3-one. 1,2-Dihydroxy-5-(methylthio)pent-1-en-3-one + Oxygen <=> 3-(Methylthio)propanoate + Formate + CO (R07363, EC 1.13.11.53). Catalysed by 1,2-dihydroxy-3-keto-5-methylthiopentene dioxygenase: X969_05310.
1-Aminocyclopropane-1-carboxylate <=> 2-Oxobutanoate. 1-Aminocyclopropane-1-carboxylate + H2O <=> 2-Oxobutanoate + Ammonia (R00997, EC 3.5.99.7). Catalysed by 1-aminocyclopropane-1-carboxylate deaminase: X969_06010.
Ethanolamine <=> Acetaldehyde. Ethanolamine <=> Acetaldehyde + Ammonia (R00749, EC 4.3.1.7). Catalysed by ethanolamine ammonia-lyase large subunit: X969_01140; ethanolamine ammonia-lyase small subunit: X969_01135.
CDP-diacylglycerol <=> Phosphatidylglycerophosphate. CDP-diacylglycerol + sn-Glycerol 3-phosphate <=> CMP + Phosphatidylglycerophosphate (R01801, EC 2.7.8.5). Catalysed by CDP-diacylglycerol---glycerol-3-phosphate 3-phosphatidyltransferase: X969_16705.
Phosphatidylglycerophosphate <=> Phosphatidylglycerol. Phosphatidylglycerophosphate + H2O <=> Phosphatidylglycerol + Orthophosphate (R02029, EC 3.1.3.27). Catalysed by phosphatidylglycerophosphatase A: X969_01030.
Cardiolipin <=> Phosphatidylglycerol. 2 Phosphatidylglycerol <=> Cardiolipin + Glycerol (R07390, EC 2.7.8.-). Catalysed by cardiolipin synthase A/B: X969_12890, X969_25775.
Cardiolipin <=> Phosphatidylglycerol. Phosphatidylglycerol + Phosphatidylethanolamine <=> Cardiolipin + Ethanolamine (R11062, EC 2.7.8.-). Catalysed by cardiolipin synthase C: X969_25340.
D-Glucose 6-phosphate <=> D-Glucose. ATP + D-Glucose <=> ADP + D-Glucose 6-phosphate (R00299, EC 2.7.1.2). Catalysed by glucokinase: X969_03420.
D-Glucose 6-phosphate <=> D-Fructose 6-phosphate (R00771, EC 5.3.1.9). Catalysed by glucose-6-phosphate isomerase: X969_22425.
Glutathione <=> Cys-Gly. Glutathione + H2O <=> Cys-Gly + L-Glutamate (R00494, EC 3.4.19.13). Catalysed by gamma-glutamyltranspeptidase / glutathione hydrolase: X969_14510, X969_22120.
Cys-Gly <=> Glycine + L-Cysteine. Cys-Gly + H2O <=> L-Cysteine + Glycine (R00899, EC 3.4.11.1, 3.4.11.2). Catalysed by leucyl aminopeptidase: X969_03270; aminopeptidase N: pepN (X969_06050).
Glutathione <=> (5-L-Glutamyl)-L-amino acid. Glutathione + L-Amino acid <=> Cys-Gly + (5-L-Glutamyl)-L-amino acid (R01262, EC 2.3.2.2). Catalysed by gamma-glutamyltranspeptidase / glutathione hydrolase: X969_14510, X969_22120.
Glutathione <=> R-S-Glutathione. RX + Glutathione <=> Halide + R-S-Glutathione (R03522, EC 2.5.1.18). Catalysed by glutathione S-transferase: X969_05255, X969_05595, X969_06080, X969_08650, X969_15450, X969_20090, X969_21395, X969_27025.
R-S-Glutathione <=> R-S-Cysteinylglycine. R-S-Glutathione + H2O <=> R-S-Cysteinylglycine + L-Glutamate (R03916, EC 2.3.2.2). Catalysed by gamma-glutamyltranspeptidase / glutathione hydrolase: X969_14510, X969_22120.
R-S-Cysteinylglycine <=> S-Substituted L-cysteine. R-S-Cysteinylglycine + H2O <=> S-Substituted L-cysteine + Glycine (R04951, EC 3.4.11.1, 3.4.11.2). Catalysed by leucyl aminopeptidase: X969_03270; aminopeptidase N: pepN.
Glutathione disulfide <=> Glutathione. 2 Glutathione + NADP+ <=> Glutathione disulfide + NADPH + H+ (R00115, EC 1.8.1.7). Catalysed by glutathione reductase (NADPH): X969_15925.
Glutathione <=> 5-Oxoproline + Cys-Gly. Glutathione <=> Cys-Gly + 5-Oxoproline (R11861, EC 4.3.2.7). Catalysed by glutathione-specific gamma-glutamylcyclotransferase: X969_25025.
Glutathione disulfide <=> Glutathione. Hydrogen peroxide + 2 Glutathione <=> Glutathione disulfide + 2 H2O (R00274, EC 1.11.1.9). Catalysed by glutathione peroxidase: X969_02390, X969_04565, X969_05510.
Glutathione disulfide <=> Glutathione. 2 Glutathione + ROOH <=> Glutathione disulfide + H2O + ROH (R12578, EC 1.11.1.27). Catalysed by glutaredoxin/glutathione-dependent peroxiredoxin: X969_12585.
L-Fuculose 1-phosphate <=> Glycerone phosphate. L-Fuculose 1-phosphate <=> Glycerone phosphate + (S)-Lactaldehyde (R02262, EC 4.1.2.17). Catalysed by L-fuculose-phosphate aldolase: X969_06195.
Nitroalkane <=> Nitrite. Ethylnitronate + Oxygen + Reduced FMN <=> Acetaldehyde + Nitrite + FMN + H2O (R00025, EC 1.13.12.16). Catalysed by nitronate monooxygenase: X969_00525, X969_15960.
Peptide <=> L-Proline. Peptide + H2O <=> L-Proline + Peptide (R00135, EC 3.4.11.5). Catalysed by proline iminopeptidase: X969_24060.
(R,R)-Tartaric acid <=> Oxaloacetate. (R,R)-Tartaric acid <=> Oxaloacetate + H2O (R00339, EC 4.2.1.32). Catalysed by L(+)-tartrate dehydratase alpha subunit: X969_08850; L(+)-tartrate dehydratase beta subunit: X969_08845.
4-Hydroxy-2-oxoglutarate <=> Glyoxylate. 4-Hydroxy-2-oxoglutarate <=> Pyruvate + Glyoxylate (R00470, EC 4.1.3.42). Catalysed by 2-dehydro-3-deoxyphosphogluconate aldolase / (4S)-4-hydroxy-2-oxoglutarate aldolase: X969_03485.
L-Asparagine <=> L-Aspartate. L-Asparagine + H2O <=> L-Aspartate + Ammonia (R00485, EC 3.5.1.1, 3.5.1.38). Catalysed by L-asparaginase: X969_00900, X969_20100; glutamin-(asparagin-)ase: X969_08385.
L-Asparagine <=> L-Aspartate. ATP + L-Aspartate + L-Glutamine + H2O <=> AMP + Diphosphate + L-Asparagine + L-Glutamate (R00578, EC 6.3.5.4). Catalysed by asparagine synthase (glutamine-hydrolysing): X969_04885.
ITP <=> IMP. ITP + H2O <=> IMP + Diphosphate (R00720, EC 3.6.1.66). Catalysed by XTP/dITP diphosphohydrolase: X969_24410; nucleoside triphosphate diphosphatase: X969_04415.
ITP <=> IDP. ATP + IDP <=> ADP + ITP (R00722, EC 2.7.4.6). Catalysed by nucleoside-diphosphate kinase: X969_02820.
Ethanol <=> Acetaldehyde. Ethanol + NADP+ <=> Acetaldehyde + NADPH + H+ (R00746, EC 1.1.1.2). Catalysed by alcohol dehydrogenase (NADP+): X969_15865.
Ethanol <=> Acetaldehyde. Ethanol + NAD+ <=> Acetaldehyde + NADH + H+ (R00754, EC 1.1.1.1). Catalysed by S-(hydroxymethyl)glutathione dehydrogenase / alcohol dehydrogenase: X969_04225; alcohol dehydrogenase, propanol-preferring: adhP.
D-Ribose <=> D-Ribose 5-phosphate. ATP + D-Ribose <=> ADP + D-Ribose 5-phosphate (R01051, EC 2.7.1.15). Catalysed by ribokinase: X969_08410.
ADP-ribose <=> D-Ribose 5-phosphate. ADP-ribose + H2O <=> AMP + D-Ribose 5-phosphate (R01054, EC 3.6.1.13, 3.6.1.-). Catalysed by ADP-ribose diphosphatase: X969_23520; ADP compounds hydrolase: X969_27485.
Butanal <=> Butanoyl-CoA. Butanal + CoA + NAD+ <=> Butanoyl-CoA + NADH + H+ (R01172, EC 1.2.1.10). Catalysed by acetaldehyde dehydrogenase: X969_10890, X969_10965.
O-Acetyl-L-homoserine <=> L-Homocysteine. O-Acetyl-L-homoserine + Hydrogen sulfide <=> L-Homocysteine + Acetate (R01287, EC 2.5.1.49). Catalysed by O-acetylhomoserine (thiol)-lyase: X969_08600.
2-Oxosuccinamate <=> Oxaloacetate. 2-Oxosuccinamate + H2O <=> Oxaloacetate + Ammonia (R00348, EC 3.5.1.3). Catalysed by omega-amidase: X969_02870.
5-Methylcytosine <=> Thymine. 5-Methylcytosine + H2O <=> Thymine + Ammonia (R01411, EC 3.5.4.1). Catalysed by cytosine/creatinine deaminase: X969_13040.
Cob(I)alamin <=> Cobamide coenzyme. ATP + Cob(I)alamin <=> Triphosphate + Cobamide coenzyme (R01492, EC 2.5.1.17). Catalysed by cob(I)alamin adenosyltransferase: X969_21385; cob(I)alamin adenosyltransferase: X969_04490.
2-Amino-2-deoxy-D-gluconate <=> 2-Dehydro-3-deoxy-D-gluconate. 2-Amino-2-deoxy-D-gluconate <=> 2-Dehydro-3-deoxy-D-gluconate + Ammonia (R01544, EC 4.3.1.9). Catalysed by glucosaminate ammonia-lyase: X969_02440.
Deoxycytidine <=> dCMP. dCMP + H2O <=> Deoxycytidine + Orthophosphate (R01664, EC 3.1.3.5). Catalysed by 5'-nucleotidase: X969_08630; 5'/3'-nucleotidase: X969_04245.
Pyridoxal <=> Pyridoxamine. Pyridoxamine + H2O + Oxygen <=> Pyridoxal + Ammonia + Hydrogen peroxide (R01710, EC 1.4.3.5). Catalysed by pyridoxamine 5'-phosphate oxidase: X969_20285.
Pyridoxal <=> Pyridoxine. Pyridoxine + Oxygen <=> Pyridoxal + Hydrogen peroxide (R01711, EC 1.4.3.5). Catalysed by pyridoxamine 5'-phosphate oxidase: X969_20285.
(R)-S-Lactoylglutathione <=> (R)-Lactate. (R)-S-Lactoylglutathione + H2O <=> Glutathione + (R)-Lactate (R01736, EC 3.1.2.6). Catalysed by hydroxyacylglutathione hydrolase: X969_02365, X969_16935.
2-Keto-D-gluconic acid <=> D-Gluconic acid. D-Gluconic acid + NADP+ <=> 2-Keto-D-gluconic acid + NADPH + H+ (R01739, EC 1.1.1.215). Catalysed by glyoxylate/hydroxypyruvate/2-ketogluconate reductase: X969_21810.
